metaCycRxns (SysBioChalmers/RAVEN): glycine cleavage
Organism: an organism or community that the file does not name
3 reactions.

reaction | equation | compartment | EC | gene rule | PMID
P-protein | Glycine + PROTEIN-LIPOYLLYSINE + H+ ⇌ AMINOMETHYLDIHYDROLIPOYL-GCVH + CO2 | several | 1.4.4.2 | - | -
S-aminomethyldihydrolipoylprotein:(6S)-tetrahydrofolate aminomethyltransferase (ammonia-forming) | AMINOMETHYLDIHYDROLIPOYL-GCVH + H4PteGlun ⇌ NH3 + DIHYDROLIPOYL-GCVH + (-)CH2H4folate | several | 2.1.2.10 | - | -
RXN-8629 | DIHYDROLIPOYL-GCVH + NAD ⇌ NADH + PROTEIN-LIPOYLLYSINE + H+ | several | 1.8.1.4 | - | 13767908, 13471525, 16746974, 10966480